One subsystem of NaH1_transposed_filled_constrained (YahyaFarooqi/AntiGEM), a genome-scale metabolic model of Bacillus subtilis subsp. subtilis str. 168: 3 reactions and 10 genes.
The model file names no subsystems; reactions are grouped by the subsystem or pathway that their identifiers have in BiGG, VMH, KEGG or MetaCyc, so a group may be only a fragment of its pathway.

reaction | equation | compartment | EC | gene rule | PMID
Cytochrome c reductase  menaquinol 7 3 protons | 2 Ferricytochrome c C42H50FeN8O6S2 [cytosol] + H+ [cytosol] + Menaquinol 7 [cytosol] -> 2 Ferrocytochrome c C42H50FeN8O6S2 [cytosol] + 3 H+ [extracellular space] + Menaquinone 7 [cytosol] | several | - | qcrA [BSU22560] and qcrB [BSU22550] and qcrC [BSU22540] | -
Cytochrome c oxidase  He   2 | 2 Ferrocytochrome c C42H50FeN8O6S2 [cytosol] + 6 H+ [cytosol] + 0.5 O2 [cytosol] -> 2 Ferricytochrome c C42H50FeN8O6S2 [cytosol] + H2O [cytosol] + 4 H+ [extracellular space] | several | 1.9.3.1 | ctaC [BSU14890] and ctaD [BSU14900] and ctaE [BSU14910] and ctaF [BSU14920] | -
NADH dehydrogenase  Menaquinone 7  no proton | H+ + Menaquinone 7 + NADH -> Menaquinol 7 + NAD+ | cytosol | - | yutJ [BSU32200] or ndh [BSU12290] or yumB [BSU32100] | -

Subsystem: Membrane bioenergetics